AGORA2 Yersinia enterocolitica subsp palearctica 556 8265: Selenoamino acid metabolism
Organism: Yersinia enterocolitica subsp palearctica 556 8265
4 reactions and 8 genes.

1. Cystathionine Gamma-Lyase, EC 4.4.1.1
   H2O + selenomethionine <-> 2-Oxobutanoate + Methaneselenol + Ammonium  (cytosol)
   Genes: 940287.3.2684.peg

2. Se-Adenosylselenohomocysteine Hydrolase, EC 3.3.1.1
   H2O + Se-Adenosylselenohomocysteine -> Adenosine + Selenohomocysteine  (cytosol)
   Genes: WP_005157226.1 or YEPF_RS04060 or WP_005161919.1

3. Selanocystathionine Beta-Synthase, EC 4.2.1.22
   Selenohomocysteine + L-serine -> H2O + Selenocystathionine  (cytosol)
   Genes: YEPF_RS13965 or WP_005161729.1

4. Selenophosphate Synthase, EC 2.7.9.3
   ATP + H2O + Selenide -> AMP + phosphate + Selenophosphate  (cytosol)
   Genes: YEPF_RS11995 or WP_005157509.1

Genes: 940287.3.2684.peg, WP_005157226.1, YEPF_RS04060, WP_005161919.1, YEPF_RS13965, WP_005161729.1, YEPF_RS11995, WP_005157509.1